miBC2022_Adlercreutzia_aquisgranensis_DSM108611-draft (thh32/MiMiC2): 5-aminoimidazole ribonucleotide biosynthesis II
Organism: an organism or community that the file does not name
4 reactions and 4 genes.

reaction | equation | compartment | EC | gene rule | PMID
rxn00790_c0: 5-phosphoribosylamine:diphosphate phospho-alpha-D-ribosyltransferase (glutamate-amidating) | H2O + L-Glutamine + PRPP => H+ + L-Glutamate + PPi + 5-Phosphoribosylamine | cytosol | 2.4.2.14 | NODE_8_length_153514_cov_386.086205_39040_37811 | -
rxn02895_c0: 5-Phospho-D-ribosylamine:glycine ligase (ADP-forming) | ATP + Glycine + 5-Phosphoribosylamine => H+ + ADP + Phosphate + GAR | cytosol | 6.3.4.13, 6.3.1.3 | NODE_1_length_350646_cov_409.063520_143779_145050 | -
rxn03084_c0: 5'-Phosphoribosylformylglycinamide:L-glutamine amido-ligase (ADP-forming) | H2O + ATP + L-Glutamine + N-Formyl-GAR => H+ + ADP + Phosphate + L-Glutamate + 5'-Phosphoribosylformylglycinamidine | cytosol | 6.3.5.3 | NODE_2_length_231501_cov_405.541759_192824_196735 | -
rxn02937_c0: 2-(Formamido)-N1-(5-phosphoribosyl)acetamidine cyclo-ligase (ADP-forming) | ATP + 5'-Phosphoribosylformylglycinamidine => H+ + ADP + Phosphate + AIR | cytosol | 6.3.3.1 | NODE_8_length_153514_cov_386.086205_37526_36501 | -